A KEGG organism pathway
Organism: Bartonella tribocorum CIP 105476 (Prokaryotes > Bacteria > Alphaproteobacteria > Bartonella)
The steps and any description are KEGG's general ones. This genome's genes are matched to them by orthology.

[Genes]
  ialA (BT_0180): Invasion-associated locus protein [K08311; EC 3.6.1.-]
  rne (BT_1193): ribonuclease E [K08300; EC 3.1.26.12]
  eno (BT_0856): Enolase [K01689; EC 4.2.1.11]
  pnp (BT_0232): polyribonucleotide nucleotidyltransferase [K00962; EC 2.7.7.8]
  rhlE2 (BT_1534): ATP-dependent RNA helicase [K11927; EC 5.6.2.7]
  vacB (BT_1134): exoribonuclease [K12573; EC 3.1.13.1]
  rho (BT_2694): transcription termination factor rho [K03628]
  BT_1202: conserved hypothetical protein [K12574; EC 3.1.-.-]
  dnaK (BT_0065): heat shock protein 70 DnaK [K04043]
  groEL (BT_2244): groEL chaperonin [K04077; EC 5.6.1.7]
  hfq (BT_1323): host factor-I protein [K03666]
  ppk (BT_1361): Polyphosphate kinase [K00937; EC 2.7.4.1]
  pcnB (BT_0716): poly(A) polymerase [K00970; EC 2.7.7.19]

This pathway is RNA degradation - Bartonella tribocorum CIP 105476.
KEGG pathway btr03018
Class: Genetic Information Processing > Folding, sorting and degradation
